657317.3 (emmamglass/Bacterial_Pathogens_GENRE_Database): Cyanoamino acid metabolism
Organism: Agathobacter rectalis M104/1
3 reactions and 6 genes.
The model file names no subsystems; reactions are grouped by the subsystem or pathway that their identifiers have in BiGG, VMH, KEGG or MetaCyc, so a group may be only a fragment of its pathway.
The model names genes by KEGG entries, such as pms:KNP414_03467. These are probably homologs, not this organism's own genes.

reaction | equation | compartment | EC | gene rule | PMID
rxn15343_c: (R)-Prunasin beta-D-glucohydrolase | H2O + (R)-Prunasin <-> Mandelonitrile + ALPHA-D-GLUCOSE | cytosol | 3.2.1.118 | pms:KNP414_03467 or now:GBF35_11770 or era:ERE_09520 or era:ERE_20710 or erm:EYR00_12375 | -
rxn15387_c: amygdalin beta-glucosidase | (R)-Prunasin + ALPHA-D-GLUCOSE <-> (R)-Amygdalin + H2O | cytosol | 3.2.1.117 | pms:KNP414_03467 or now:GBF35_11770 or era:ERE_09520 or era:ERE_20710 or erm:EYR00_12375 | -
rxn02791_c: (5-Glutamyl)-peptide:amino-acid 5-glutamyltransferase | L-3-Cyanoalanine + L-Glutamate <-> gamma-Glutamyl-beta-cyanoalanine + H2O | cytosol | 2.3.2.2 | roo:G5S37_31785 | -

Genes: pms:KNP414_03467, now:GBF35_11770, era:ERE_09520, era:ERE_20710, erm:EYR00_12375, roo:G5S37_31785